One subsystem of AGORA2 Staphylococcus aureus subsp aureus M809, a genome-scale metabolic model of Staphylococcus aureus subsp aureus M809, version 2.01: 5 reactions and 4 genes.

reaction | equation | compartment | EC | gene rule | PMID
beta-fructofuranosidase | H2O + Sucrose 6-phosphate -> D-Fructose + D-Glucose 6-phosphate | cytosol | 3.2.1.26 | - | -
Alpha-Glucosidase | H2O + Maltose -> 2 D-glucose | cytosol | 3.2.1.20 | SAZG_RS11450 | -
maltose-6-phosphate hydrolase | H2O + Maltose 6-phosphate -> D-Glucose 6-phosphate + D-glucose | cytosol | 3.2.1.122 | - | -
maltose O-acetyltransferase | Acetyl-CoA + Maltose <-> Acetyl-maltose + CoA | cytosol | 2.3.1.79 | SAZG_RS17530 or SAZG_RS16235 | -
trehalose-6-phosphate hydrolase | H2O + alpha,alpha-Trehalose 6-phosphate -> D-Glucose 6-phosphate + D-glucose | cytosol | 3.2.1.93 | SAZG_RS06090 | -

Subsystem: Starch and sucrose metabolism